Gut microbiome atlas model msp_0801: Phenylalanine metabolism
Organism: Sutterella parvirubra (metagenomic species pangenome msp_0801)
5 reactions.
The model file names no subsystems; reactions are grouped by the subsystem or pathway that their identifiers have in BiGG, VMH, KEGG or MetaCyc, so a group may be only a fragment of its pathway.

1. L-Phenylalanine:2-oxoglutarate aminotransferase (rxn00493), EC 2.6.1.1, 2.6.1.1, 2.6.1.9, 2.6.1.5, 2.6.1.57, 2.6.1.58, 2.6.1.9
   2-Oxoglutarate + L-Phenylalanine ⇌ L-Glutamate + Phenylpyruvate  (cytosol)

2. Phenylpyruvate:oxygen oxidoreductase (hydroxylating,decarboxylating) (rxn00999), EC 1.13.11.27
   O2 + Phenylpyruvate → CO2 + 2-Hydroxyphenylacetate  (cytosol)

3. N-Benzoylglycine amidohydrolase (rxn01037), EC 3.5.1.32
   H2O + Hippurate ⇌ Glycine + Benzoate  (cytosol)

4. S-Adenosyl-L-methionine:caffeoyl-CoA 3-O-methyltransferase (rxn01426), EC 2.1.1.104
   S-Adenosyl-L-methionine + Caffeoyl-CoA → S-Adenosyl-homocysteine + H+ + Feruloyl-CoA  (cytosol)

5. (3S)-3-hydroxyacyl-CoA hydro-lyase (rxn04751), EC 4.2.1.17
   H2O + 5-Carboxy-2-pentenoyl-CoA → (3S)-3-Hydroxyadipyl-CoA  (cytosol)